Path2Models BMID000000141855: Cyanoamino acid metabolism
Organism: Streptococcus thermophilus (strain ATCC BAA-250 / LMG 18311)
3 reactions and 6 genes.
The model assigns no subsystems; reactions are grouped by the KEGG pathway of their KEGG reaction, so a group may be only a fragment of its pathway. Arrows are two-way because the pipeline did not curate directions.

1. 5,10-Methylenetetrahydrofolate:glycine hydroxymethyltransferase, EC 2.1.2.1
   (6R)-5,10-methylenetetrahydrofolate + H2O + glycine <=> L-serine + (6S)-5,6,7,8-tetrahydrofolate  (intracellular)
   Genes: stu0755 or MetaCyc_GI6K_785_MONOMER

2. L-aspartate:ammonia ligase (AMP-forming), EC 6.3.1.1, 6.3.5.4
   H(+) + diphosphate(3-) + AMP + L-asparagine zwitterion <=> NH4(+) + ATP + L-aspartate(1-)  (intracellular)
   Genes: stu0377 or stu1724 or MetaCyc_GI6K_432_MONOMER

3. L-Asparagine amidohydrolase, EC 3.5.1.1, 3.5.1.38, 3.5.5.4
   NH4(+) + L-aspartate(1-) <=> L-asparagine zwitterion + H2O  (intracellular)
   Genes: stu1724 or stu0377 or MetaCyc_GI6K_1667_MONOMER